Cardiolipin Biosynthesis CL(18:0/20:4(5Z,8Z,11Z,14Z)/18:1(11Z)/20:4(5Z,8Z,11Z,14Z)) (SMP0069710, PW070724)

Organism: Mus musculus
Category: Metabolic

Description:
Cardiolipin (CL) is an important component of the inner mitochondrial membrane where it constitutes about 20% of the total lipid composition. It is essential for the optimal function of numerous enzymes that are involved in mitochondrial energy metabolism (Wikipedia). Cardiolipin biosynthesis occurs mainly in the mitochondria, but there also exists an alternative synthesis route for CDP-diacylglycerol that takes place in the endoplasmic reticulum. This second route may supplement this pathway. All membrane-localized enzymes are coloured dark green in the image. First, dihydroxyacetone phosphate (or glycerone phosphate) from glycolysis is used by the cytosolic enzyme glycerol-3-phosphate dehydrogenase [NAD(+)] to synthesize sn-glycerol 3-phosphate. Second, the mitochondrial outer membrane enzyme glycerol-3-phosphate acyltransferase esterifies an acyl-group to the sn-1 position of sn-glycerol 3-phosphate to form 1-acyl-sn-glycerol 3-phosphate (lysophosphatidic acid or LPA). Third, the enzyme 1-acyl-sn-glycerol-3-phosphate acyltransferase converts LPA into phosphatidic acid (PA or 1,2-diacyl-sn-glycerol 3-phosphate) by esterifying an acyl-group to the sn-2 position of the glycerol backbone. PA is then transferred to the inner mitochondrial membrane to continue cardiolipin synthesis. Fourth, magnesium-dependent phosphatidate cytidylyltransferase catalyzes the conversion of PA into CDP-diacylglycerol. Fifth, CDP-diacylglycerol--glycerol-3-phosphate 3-phosphatidyltransferase synthesizes phosphatidylglycerophosphate (PGP). Sixth, phosphatidylglycerophosphatase and protein-tyrosine phosphatase dephosphorylates PGP to form phosphatidylglycerol (PG). Last, cardiolipin synthase catalyzes the synthesis of cardiolipin by transferring a phosphatidyl group from a second CDP-diacylglycerol to PG. It requires a divalent metal cation cofactor.

Steps:
1. NADH + Dihydroxyacetone phosphate + Hydrogen Ion => NAD + Glycerol 3-phosphate; catalysed by Glycerol-3-phosphate dehydrogenase [NAD(+)], cytoplasmic (Gpd1)
2. Stearoyl-CoA + Glycerol 3-phosphate => Coenzyme A + LPA(18:0/0:0); catalysed by Glycerol-3-phosphate acyltransferase 1, mitochondrial (Gpam)
3. LPA(18:0/0:0) + Arachidonyl-CoA => Coenzyme A + PA(18:0/20:4(5Z,8Z,11Z,14Z)); catalysed by 1-acyl-sn-glycerol-3-phosphate acyltransferase epsilon (Agpat5)
4. Transport: PA(18:0/20:4(5Z,8Z,11Z,14Z)) [Mitochondrial Outer Membrane] => PA(18:0/20:4(5Z,8Z,11Z,14Z)) [Mitochondrial Inner Membrane]
5. Cytidine triphosphate + PA(18:0/20:4(5Z,8Z,11Z,14Z)) => CDP-DG(18:0/20:4(5Z,8Z,11Z,14Z)) + Pyrophosphate; catalysed by Phosphatidate cytidylyltransferase 2 (Cds2); EC 2.7.7.41
6. CDP-DG(18:0/20:4(5Z,8Z,11Z,14Z)) + Glycerol 3-phosphate => PGP(18:0/20:4(5Z,8Z,11Z,14Z)) + Cytidine monophosphate; catalysed by CDP-diacylglycerol--glycerol-3-phosphate 3-phosphatidyltransferase, mitochondrial (Pgs1); EC 2.7.8.5
7. PGP(18:0/20:4(5Z,8Z,11Z,14Z)) + Water => PG(18:0/20:4(5Z,8Z,11Z,14Z)) + Phosphate; catalysed by Phosphatidylglycerophosphatase and protein-tyrosine phosphatase 1 (Ptpmt1)
8. CDP-DG(18:1(11Z)/20:4(5Z,8Z,11Z,14Z)) + PG(18:0/20:4(5Z,8Z,11Z,14Z)) => Cytidine monophosphate + CL(18:0/20:4(5Z,8Z,11Z,14Z)/18:1(11Z)/20:4(5Z,8Z,11Z,14Z)); catalysed by Cardiolipin synthase (CMP-forming) (Crls1)

Linked pathways:
Glycolysis via Dihydroxyacetone phosphate

Proteins:
Glycerol-3-phosphate acyltransferase 1, mitochondrial (Gpam, Q61586); Phosphatidylglycerophosphatase and protein-tyrosine phosphatase 1 (Ptpmt1, Q66GT5); CDP-diacylglycerol--glycerol-3-phosphate 3-phosphatidyltransferase, mitochondrial (Pgs1, Q8BHF7); Phosphatidate cytidylyltransferase 2 (Cds2, Q99L43); 1-acyl-sn-glycerol-3-phosphate acyltransferase epsilon (Agpat5, Q9D1E8); Cardiolipin synthase (CMP-forming) (Crls1, Q80ZM8); Glycerol-3-phosphate dehydrogenase [NAD(+)], cytoplasmic (Gpd1, P13707)

Metabolites:
Arachidonyl-CoA; CDP-DG(18:0/20:4(5Z,8Z,11Z,14Z)); CDP-DG(18:1(11Z)/20:4(5Z,8Z,11Z,14Z)); CL(18:0/20:4(5Z,8Z,11Z,14Z)/18:1(11Z)/20:4(5Z,8Z,11Z,14Z)); Coenzyme A; Cytidine monophosphate; Cytidine triphosphate; Dihydroxyacetone phosphate; Glycerol 3-phosphate; Hydrogen Ion; LPA(18:0/0:0); NAD; NADH; PA(18:0/20:4(5Z,8Z,11Z,14Z)); PG(18:0/20:4(5Z,8Z,11Z,14Z)); PGP(18:0/20:4(5Z,8Z,11Z,14Z)); Phosphate; Pyrophosphate; Stearoyl-CoA; Water